A KEGG organism pathway
Organism: Candidatus Accumulibacter phosphatis (Prokaryotes > Bacteria > Betaproteobacteria > Accumulibacter)
The steps and any description are KEGG's general ones. This genome's genes are matched to them by orthology.

## Reaction sequence 1
1) Pyruvate => (S)-2-Acetolactate. (S)-2-Acetolactate + CO2 <=> 2 Pyruvate (R00226, EC 2.2.1.6). Catalysed by acetolactate synthase I/II/III large subunit: CAP2UW1_0276, CAP2UW1_4120; acetolactate synthase I/III small subunit: CAP2UW1_0275, CAP2UW1_4119.
2) (S)-2-Acetolactate <=> 3-Hydroxy-3-methyl-2-oxobutanoic acid (R05071, EC 1.1.1.86). Catalysed by ketol-acid reductoisomerase: CAP2UW1_4118.
3) 3-Hydroxy-3-methyl-2-oxobutanoic acid => (R)-2,3-Dihydroxy-3-methylbutanoate. (R)-2,3-Dihydroxy-3-methylbutanoate + NADP+ <=> 3-Hydroxy-3-methyl-2-oxobutanoic acid + NADPH + H+ (R04440, EC 1.1.1.86). Catalysed by ketol-acid reductoisomerase: CAP2UW1_4118.
* Alternative to steps 2-3: (S)-2-Acetolactate => (R)-2,3-Dihydroxy-3-methylbutanoate. (R)-2,3-Dihydroxy-3-methylbutanoate + NADP+ <=> (S)-2-Acetolactate + NADPH + H+ (R04439, EC 1.1.1.86). Catalysed by ketol-acid reductoisomerase: CAP2UW1_4118.
4) (R)-2,3-Dihydroxy-3-methylbutanoate => 3-Methyl-2-oxobutanoic acid. (R)-2,3-Dihydroxy-3-methylbutanoate <=> 3-Methyl-2-oxobutanoic acid + H2O (R04441, EC 4.2.1.9). Catalysed by dihydroxy-acid dehydratase: CAP2UW1_3614.
5) 3-Methyl-2-oxobutanoic acid <=> L-Valine. L-Valine + 2-Oxoglutarate <=> 3-Methyl-2-oxobutanoic acid + L-Glutamate (R01214, EC 2.6.1.42). Catalysed by branched-chain amino acid aminotransferase: CAP2UW1_2938.
6) New starting compound: 2-Oxobutanoate => (S)-2-Aceto-2-hydroxybutanoate. Pyruvate + 2-Oxobutanoate <=> (S)-2-Aceto-2-hydroxybutanoate + CO2 (R08648, EC 2.2.1.6). Catalysed by acetolactate synthase I/II/III large subunit: CAP2UW1_0276, CAP2UW1_4120; acetolactate synthase I/III small subunit: CAP2UW1_0275, CAP2UW1_4119.
7) (S)-2-Aceto-2-hydroxybutanoate <=> (R)-3-Hydroxy-3-methyl-2-oxopentanoate (R05069, EC 1.1.1.86). Catalysed by ketol-acid reductoisomerase: CAP2UW1_4118.
8) (R)-3-Hydroxy-3-methyl-2-oxopentanoate => (R)-2,3-Dihydroxy-3-methylpentanoate. (R)-2,3-Dihydroxy-3-methylpentanoate + NADP+ <=> (R)-3-Hydroxy-3-methyl-2-oxopentanoate + NADPH + H+ (R05068, EC 1.1.1.86). Catalysed by ketol-acid reductoisomerase: CAP2UW1_4118.
9) (R)-2,3-Dihydroxy-3-methylpentanoate => (S)-3-Methyl-2-oxopentanoic acid. (R)-2,3-Dihydroxy-3-methylpentanoate <=> (S)-3-Methyl-2-oxopentanoic acid + H2O (R05070, EC 4.2.1.9). Catalysed by dihydroxy-acid dehydratase: CAP2UW1_3614.
10) (S)-3-Methyl-2-oxopentanoic acid <=> L-Isoleucine. L-Isoleucine + 2-Oxoglutarate <=> (S)-3-Methyl-2-oxopentanoic acid + L-Glutamate (R02199, EC 2.6.1.42). Catalysed by branched-chain amino acid aminotransferase: CAP2UW1_2938.

## Reaction sequence 2
1) Oxaloacetate + Acetyl-CoA => Citrate. Citrate + CoA <=> Acetyl-CoA + H2O + Oxaloacetate (R00351, EC 2.3.3.1, 2.3.3.5). Catalysed by citrate synthase: CAP2UW1_2387, CAP2UW1_3105, CAP2UW1_3882; 2-methylcitrate synthase: CAP2UW1_0708.
2) Citrate => Isocitrate. Citrate <=> cis-Aconitate + H2O (R01325, EC 4.2.1.3). Catalysed by aconitate hydratase: CAP2UW1_3037; aconitate hydratase 2 / 2-methylisocitrate dehydratase: CAP2UW1_2356. Then: Isocitrate <=> cis-Aconitate + H2O (R01900, EC 4.2.1.3). Catalysed by aconitate hydratase: CAP2UW1_3037; aconitate hydratase 2 / 2-methylisocitrate dehydratase: CAP2UW1_2356. Alternatively: Citrate <=> Isocitrate (R01324, EC 4.2.1.3). Catalysed by aconitate hydratase: CAP2UW1_3037; aconitate hydratase 2 / 2-methylisocitrate dehydratase: CAP2UW1_2356.
3) Isocitrate => 2-Oxoglutarate. Isocitrate + NADP+ <=> Oxalosuccinate + NADPH + H+ (R01899, EC 1.1.1.42). Catalysed by isocitrate dehydrogenase: CAP2UW1_0663. Then: Oxalosuccinate <=> 2-Oxoglutarate + CO2 (R00268, EC 1.1.1.42). Catalysed by isocitrate dehydrogenase: CAP2UW1_0663. Alternatively: Isocitrate + NADP+ <=> 2-Oxoglutarate + CO2 + NADPH + H+ (R00267, EC 1.1.1.42). Catalysed by isocitrate dehydrogenase: CAP2UW1_0663.

## Reaction sequence 3
1) L-Glutamate => N-Acetyl-L-glutamate. Acetyl-CoA + L-Glutamate <=> CoA + N-Acetyl-L-glutamate (R00259, EC 2.3.1.1). Catalysed by amino-acid N-acetyltransferase: CAP2UW1_4094; glutamate N-acetyltransferase / amino-acid N-acetyltransferase: CAP2UW1_1176; amino-acid N-acetyltransferase: CAP2UW1_4019.
2) N-Acetyl-L-glutamate => N-Acetyl-L-glutamate 5-phosphate. ATP + N-Acetyl-L-glutamate <=> ADP + N-Acetyl-L-glutamate 5-phosphate (R02649, EC 2.7.2.8). Catalysed by acetylglutamate kinase: CAP2UW1_0297.
3) N-Acetyl-L-glutamate 5-phosphate => N-Acetyl-L-glutamate 5-semialdehyde. N-Acetyl-L-glutamate 5-semialdehyde + Orthophosphate + NADP+ <=> N-Acetyl-L-glutamate 5-phosphate + NADPH + H+ (R03443, EC 1.2.1.38). Catalysed by N-acetyl-gamma-glutamyl-phosphate reductase: CAP2UW1_3026.
4) N-Acetyl-L-glutamate 5-semialdehyde => N-Acetylornithine. N-Acetylornithine + 2-Oxoglutarate <=> N-Acetyl-L-glutamate 5-semialdehyde + L-Glutamate (R02283, EC 2.6.1.11). Catalysed by acetylornithine/N-succinyldiaminopimelate aminotransferase: CAP2UW1_3085.
5) N-Acetylornithine => L-Ornithine. N-Acetylornithine + L-Glutamate <=> L-Ornithine + N-Acetyl-L-glutamate (R02282, EC 2.3.1.35). Catalysed by glutamate N-acetyltransferase / amino-acid N-acetyltransferase: CAP2UW1_1176.

## Reaction sequence 4
1) 3-Methyl-2-oxobutanoic acid + Acetyl-CoA => alpha-Isopropylmalate. alpha-Isopropylmalate + CoA <=> Acetyl-CoA + 3-Methyl-2-oxobutanoic acid + H2O (R01213, EC 2.3.3.13). Catalysed by 2-isopropylmalate synthase: CAP2UW1_1241, CAP2UW1_2224, CAP2UW1_4116.
2) alpha-Isopropylmalate => (2R,3S)-3-Isopropylmalate. alpha-Isopropylmalate <=> 2-Isopropylmaleate + H2O (R03968, EC 4.2.1.33). Catalysed by 3-isopropylmalate/(R)-2-methylmalate dehydratase large subunit: CAP2UW1_1240; 3-isopropylmalate/(R)-2-methylmalate dehydratase small subunit: CAP2UW1_1239. Then: (2R,3S)-3-Isopropylmalate <=> 2-Isopropylmaleate + H2O (R04001, EC 4.2.1.33). Catalysed by 3-isopropylmalate/(R)-2-methylmalate dehydratase large subunit: CAP2UW1_1240; 3-isopropylmalate/(R)-2-methylmalate dehydratase small subunit: CAP2UW1_1239.
3) (2R,3S)-3-Isopropylmalate => 4-Methyl-2-oxopentanoate. (2R,3S)-3-Isopropylmalate + NAD+ <=> (2S)-2-Isopropyl-3-oxosuccinate + NADH + H+ (R04426, EC 1.1.1.85). Catalysed by 3-isopropylmalate dehydrogenase: CAP2UW1_0184, CAP2UW1_1223. Then: 4-Methyl-2-oxopentanoate + CO2 <=> (2S)-2-Isopropyl-3-oxosuccinate (R01652). Non-enzymatic.

## Reaction sequence 5 (genes listed for only part of it)
1) Pyruvate => (R)-2-Methylmalate. Reaction R07399. No gene is listed for this step.
2) (R)-2-Methylmalate => 2-Methylmaleate. (R)-2-Methylmalate <=> 2-Methylmaleate + H2O (R03896, EC 4.2.1.35). Catalysed by 3-isopropylmalate/(R)-2-methylmalate dehydratase large subunit: CAP2UW1_1240; 3-isopropylmalate/(R)-2-methylmalate dehydratase small subunit: CAP2UW1_1239.
3) 2-Methylmaleate => D-erythro-3-Methylmalate. 2-Methylmaleate + H2O <=> D-erythro-3-Methylmalate (R03898, EC 4.2.1.35). Catalysed by 3-isopropylmalate/(R)-2-methylmalate dehydratase large subunit: CAP2UW1_1240; 3-isopropylmalate/(R)-2-methylmalate dehydratase small subunit: CAP2UW1_1239.
4) D-erythro-3-Methylmalate => 2-Oxobutanoate. 2-Oxobutanoate + CO2 + NADH + H+ <=> D-erythro-3-Methylmalate + NAD+ (R00994, EC 1.1.1.85). Catalysed by 3-isopropylmalate dehydrogenase: CAP2UW1_0184, CAP2UW1_1223.

## Further reactions
* L-Aspartate => 4-Phospho-L-aspartate. ATP + L-Aspartate <=> ADP + 4-Phospho-L-aspartate (R00480, EC 2.7.2.4). Catalysed by aspartate kinase: CAP2UW1_4097.
* 4-Phospho-L-aspartate => L-Aspartate 4-semialdehyde. L-Aspartate 4-semialdehyde + Orthophosphate + NADP+ <=> 4-Phospho-L-aspartate + NADPH + H+ (R02291, EC 1.2.1.11). Catalysed by aspartate-semialdehyde dehydrogenase: CAP2UW1_1224.
* 2-Oxoglutarate <=> L-Glutamate. L-Alanine + 2-Oxoglutarate <=> Pyruvate + L-Glutamate (R00258, EC 2.6.1.2). Catalysed by alanine-synthesizing transaminase: CAP2UW1_0891.
* 2-Oxoglutarate => Succinyl-CoA. 2 Reduced ferredoxin + Succinyl-CoA + CO2 + 2 H+ <=> 2 Oxidized ferredoxin + 2-Oxoglutarate + CoA (R01197, EC 1.2.7.11, 1.2.7.3). Catalysed by 2-oxoglutarate/2-oxoacid ferredoxin oxidoreductase subunit alpha: CAP2UW1_2583; 2-oxoglutarate/2-oxoacid ferredoxin oxidoreductase subunit beta: CAP2UW1_2584.
* 2-Oxoglutarate => Succinyl-CoA. 2-Oxoglutarate + CoA + NAD+ <=> Succinyl-CoA + CO2 + NADH + H+ (R08549, EC 1.2.1.105). Catalysed by 2-oxoglutarate dehydrogenase E1 component: CAP2UW1_2388; dihydrolipoyl dehydrogenase: CAP2UW1_1840, CAP2UW1_2390, CAP2UW1_4249; 2-oxoglutarate dehydrogenase E2 component (dihydrolipoamide succinyltransferase): CAP2UW1_2389.
* 2-Oxoadipate => Glutaryl-CoA. 2-Oxoadipate + CoA + NAD+ <=> Glutaryl-CoA + CO2 + NADH + H+ (R01933, EC 1.2.1.-). Catalysed by dihydrolipoyl dehydrogenase: CAP2UW1_1840, CAP2UW1_2390, CAP2UW1_4249; 2-oxoglutarate dehydrogenase E2 component (dihydrolipoamide succinyltransferase): CAP2UW1_2389.
* Pyruvate => Acetyl-CoA. Pyruvate + CoA + NAD+ <=> Acetyl-CoA + CO2 + NADH + H+ (R00209, EC 1.2.1.104). Catalysed by pyruvate dehydrogenase E1 component: CAP2UW1_1838; dihydrolipoyl dehydrogenase: CAP2UW1_1840, CAP2UW1_2390, CAP2UW1_4249; pyruvate dehydrogenase E2 component (dihydrolipoyllysine-residue acetyltransferase): CAP2UW1_1839.
* Pyruvate => Acetyl-CoA. 2 Reduced ferredoxin + Acetyl-CoA + CO2 + 2 H+ <=> 2 Oxidized ferredoxin + Pyruvate + CoA (R01196, EC 1.2.7.1, 1.2.7.11). Catalysed by pyruvate ferredoxin oxidoreductase alpha subunit: CAP2UW1_2511; pyruvate ferredoxin oxidoreductase beta subunit: CAP2UW1_2512; pyruvate ferredoxin oxidoreductase gamma subunit: CAP2UW1_2510; 2-oxoglutarate/2-oxoacid ferredoxin oxidoreductase subunit alpha: CAP2UW1_2583; 2-oxoglutarate/2-oxoacid ferredoxin oxidoreductase subunit beta: CAP2UW1_2584.
* 3-Methyl-2-oxobutanoic acid => 2-Methylpropanoyl-CoA. 3-Methyl-2-oxobutanoic acid + CoA + NAD+ <=> 2-Methylpropanoyl-CoA + CO2 + NADH + H+ (R01210, EC 1.2.1.25). Catalysed by dihydrolipoyl dehydrogenase: CAP2UW1_1840, CAP2UW1_2390, CAP2UW1_4249; 2-oxoisovalerate dehydrogenase E1 component: CAP2UW1_1243.
* 2-Oxobutanoate => Propanoyl-CoA. 2 Oxidized ferredoxin + 2-Oxobutanoate + CoA <=> 2 Reduced ferredoxin + Propanoyl-CoA + CO2 + 2 H+ (R01199, EC 1.2.7.1). Catalysed by pyruvate ferredoxin oxidoreductase alpha subunit: CAP2UW1_2511; pyruvate ferredoxin oxidoreductase beta subunit: CAP2UW1_2512; pyruvate ferredoxin oxidoreductase gamma subunit: CAP2UW1_2510.
* 2-Oxobutanoate <=> (S)-2-Aminobutanoate. (S)-2-Aminobutanoate + 2-Oxoglutarate <=> 2-Oxobutanoate + L-Glutamate (R10991, EC 2.6.1.42). Catalysed by branched-chain amino acid aminotransferase: CAP2UW1_2938.
* (S)-3-Methyl-2-oxopentanoic acid => (S)-2-Methylbutanoyl-CoA. (S)-3-Methyl-2-oxopentanoic acid + CoA + NAD+ <=> (S)-2-Methylbutanoyl-CoA + CO2 + NADH + H+ (R03171, EC 1.2.1.25). Catalysed by dihydrolipoyl dehydrogenase: CAP2UW1_1840, CAP2UW1_2390, CAP2UW1_4249; 2-oxoisovalerate dehydrogenase E1 component: CAP2UW1_1243.
* alpha-Isopropylmalate => (2R,3S)-3-Isopropylmalate. (2R,3S)-3-Isopropylmalate <=> alpha-Isopropylmalate (R10170, EC 4.2.1.33). Catalysed by 3-isopropylmalate/(R)-2-methylmalate dehydratase large subunit: CAP2UW1_1240; 3-isopropylmalate/(R)-2-methylmalate dehydratase small subunit: CAP2UW1_1239.
* (2R,3S)-3-Isopropylmalate => 4-Methyl-2-oxopentanoate. (2R,3S)-3-Isopropylmalate + NAD+ <=> 4-Methyl-2-oxopentanoate + CO2 + NADH + H+ (R10052, EC 1.1.1.85). Catalysed by 3-isopropylmalate dehydrogenase: CAP2UW1_0184, CAP2UW1_1223.
* 4-Methyl-2-oxopentanoate <=> L-Leucine. L-Leucine + 2-Oxoglutarate <=> 4-Methyl-2-oxopentanoate + L-Glutamate (R01090, EC 2.6.1.42). Catalysed by branched-chain amino acid aminotransferase: CAP2UW1_2938.
* 4-Methyl-2-oxopentanoate => 3-Methylbutanoyl-CoA. 4-Methyl-2-oxopentanoate + CoA + NAD+ <=> 3-Methylbutanoyl-CoA + CO2 + NADH + H+ (R01651, EC 1.2.1.25). Catalysed by dihydrolipoyl dehydrogenase: CAP2UW1_1840, CAP2UW1_2390, CAP2UW1_4249; 2-oxoisovalerate dehydrogenase E1 component: CAP2UW1_1243.
* 2-(2'-Methylthio)ethylmalic acid <=> 3-(2'-Methylthio)ethylmalic acid (R08620, EC 4.2.1.170). Catalysed by 3-isopropylmalate/(R)-2-methylmalate dehydratase large subunit: CAP2UW1_1240.
* Links 2-Oxo-5-methylthiopentanoic acid and Homomethionine. 2-Oxo-5-methylthiopentanoic acid + L-Amino acid <=> Homomethionine + 2-Oxo acid (R08622, EC 2.6.1.-). Catalysed by branched-chain amino acid aminotransferase: CAP2UW1_2938.
* 2-(3'-Methylthio)propylmalic acid <=> 3-(3'-Methylthio)propylmalic acid (R08624, EC 4.2.1.170). Catalysed by 3-isopropylmalate/(R)-2-methylmalate dehydratase large subunit: CAP2UW1_1240.
* Links 2-Oxo-6-methylthiohexanoic acid and Dihomomethionine. 2-Oxo-6-methylthiohexanoic acid + L-Amino acid <=> Dihomomethionine + 2-Oxo acid (R08626, EC 2.6.1.-). Catalysed by branched-chain amino acid aminotransferase: CAP2UW1_2938.
* 2-(4'-Methylthio)butylmalic acid <=> 3-(4'-Methylthio)butylmalic acid (R08628, EC 4.2.1.170). Catalysed by 3-isopropylmalate/(R)-2-methylmalate dehydratase large subunit: CAP2UW1_1240.
* 2-(5'-Methylthio)pentylmalic acid <=> 3-(5'-Methylthio)pentylmalic acid (R08634, EC 4.2.1.170). Catalysed by 3-isopropylmalate/(R)-2-methylmalate dehydratase large subunit: CAP2UW1_1240.
* 2-(6'-Methylthio)hexylmalic acid <=> 3-(6'-Methylthio)hexylmalic acid (R08641, EC 4.2.1.170). Catalysed by 3-isopropylmalate/(R)-2-methylmalate dehydratase large subunit: CAP2UW1_1240.
* 2-(7'-Methylthio)heptylmalic acid <=> 3-(7'-Methylthio)heptylmalic acid (R08645, EC 4.2.1.170). Catalysed by 3-isopropylmalate/(R)-2-methylmalate dehydratase large subunit: CAP2UW1_1240.

The pathway described above: 2-Oxocarboxylic acid metabolism - Candidatus Accumulibacter phosphatis
KEGG pathway app01210
Class: Pathway map

2-Oxocarboxylic acids, also called 2-oxo acids and alpha-keto acids, are the most elementary set of metabolites that includes pyruvate (2-oxopropanoate), 2-oxobutanoate, oxaloacetate (2-oxosuccinate) and 2-oxoglutarate. This diagram illustrates the architecture of chain extension and modification reaction modules for 2-oxocarboxylic acids. The chain extension module RM001 is a tricarboxylic pathway where acetyl-CoA derived carbon is used to extend the chain length by one. The chain modification modules RM002 (including RM032) and RM033, together with a reductive amination step (RC00006 or RC00036), generate basic and branched-chain amino acids, respectively. The modification module RM030 is used in the biosynthesis of glucosinolates, a class of plant secondary metabolites, for conversion to oxime followed by addition of thio-glucose moiety. Furthermore, the chain extension from 2-oxoadipate to 2-oxosuberate is followed by coenzyme B biosynthesis in methonogenic archaea.

## Modules complete in this genome
* Valine/isoleucine biosynthesis, pyruvate => valine / 2-oxobutanoate => isoleucine (M00019)
* Ornithine biosynthesis, glutamate => ornithine (M00028)
* Citrate cycle, first carbon oxidation, oxaloacetate => 2-oxoglutarate (M00010)
* Citrate cycle, second carbon oxidation, 2-oxoglutarate => oxaloacetate (M00011)
* Leucine biosynthesis, 2-oxoisovalerate => 2-oxoisocaproate (M00432)
* Pyruvate oxidation, pyruvate => acetyl-CoA (M00307)
